Roseibacterium-elongatum (paromita98/RECONSTRUCTION-OF-GENOME-SCALE-METABOLIC-MODEL): tetradecanoate biosynthesis (mitochondria)
Organism: Roseicyclus elongatus
54 reactions and 10 genes.

reaction | equation | compartment | EC | gene rule | PMID
(3R)-3-Hydroxybutanoyl-[acyl-carrier-protein] hydro-lyase | (R)-3-Hydroxybutanoyl-[acyl-carrier protein] → H2O + But-2-enoyl-[acyl-carrier protein] | cytosol | 4.2.1.59, 4.2.1.58, 4.2.1.60, 4.2.1.61 | - | -
3-hydroxyacyl-[acyl-carrier-protein] dehydratase (n-C4:0) | (R)-3-Hydroxyacyl-[acyl-carrier protein] ⇌ H2O + But-2-enoyl-[acyl-carrier protein] | cytosol | 4.2.1.59, 4.2.1.58, 4.2.1.60, 4.2.1.61 | - | -
(3R)-3-Hydroxybutanoyl-[acyl-carrier-protein] hydro-lyase | D-3-Hydroxyhexanoyl-[acp] ⇌ H2O + (2E)-Hexenoyl-[acp] | cytosol | 2.3.1.86 | NZ_CP004372_1_564918_566282 or NZ_CP004372_1_686405_685023 | -
Hexanoyl-[acyl-carrier protein]:oxoacyl- and enoyl-reducing and thioester-hydrolysing) | H+ + NADPH + (2E)-Hexenoyl-[acp] → NADP + Hexanoyl-ACP | cytosol | 2.3.1.86, 2.3.1.85 | NZ_CP004372_1_2574531_2573767 or NZ_CP004372_1_564918_566282 or NZ_CP004372_1_686405_685023 | -
hexanoyl-[acyl-carrier protein]:malonyl-[acyl-carrier-protein] C-acyltransferase (decarboxylating) | H+ + Hexanoyl-ACP + Malonyl-acyl-carrierprotein- → CO2 + 3-oxooctanoyl-acp + ACP | cytosol | 2.3.1.179, 2.3.1.41 | NZ_CP004372_1_2315392_2316636 or NZ_CP004372_1_2337921_2339135 or NZ_CP004372_1_2444544_2443573 or NZ_CP004372_1_2865011_2863818 or NZ_CP004372_1_564918_566282 or NZ_CP004372_1_686405_685023 | -
(3R)-3-Hydroxyoctanoyl-[acyl-carrier-protein]:NADP+ oxidoreductase | NADP + (R)-3-Hydroxyoctanoyl-[acyl-carrier protein] ⇌ H+ + NADPH + 3-oxooctanoyl-acp | cytosol | 1.1.1.100 | NZ_CP004372_1_2314027_2314761 or NZ_CP004372_1_564918_566282 or NZ_CP004372_1_686405_685023 | -
(3R)-3-Hydroxypalmitoyl-[acyl-carrier-protein] hydro-lyase | R-3-hydroxypalmitoyl-acyl-carrierprotein- ⇌ H2O + (2E)-Hexadecenoyl-[acp] | cytosol | 2.3.1.86 | NZ_CP004372_1_564918_566282 or NZ_CP004372_1_686405_685023 | -
trans hexadecenoyl-[acp] reductase (NADPH, B-specific) | H+ + NADPH + (2E)-Hexadecenoyl-[acp] ⇌ NADP + Palmitoyl-ACP | cytosol | 1.3.1.10, 1.3.1.104, 1.3.1.39 | NZ_CP004372_1_2574531_2573767 | -
3-oxoacyl-[acyl-carrier-protein] synthase (n-C18:0) | H+ + Malonyl-acyl-carrierprotein- + Palmitoyl-ACP → CO2 + ACP + 3-Oxooctadecanoyl-[acyl-carrier protein] | cytosol | 2.3.1.179, 2.3.1.41 | NZ_CP004372_1_2315392_2316636 or NZ_CP004372_1_2337921_2339135 or NZ_CP004372_1_2865011_2863818 | -
3-oxoacyl-[acyl-carrier-protein] reductase (n-C18:0) | H+ + NADPH + 3-Oxooctadecanoyl-[acyl-carrier protein] ⇌ NADP + R-3-Hydroxyoctadecanoyl-acyl-carrierprotein- | cytosol | 1.1.1.100 | NZ_CP004372_1_2314027_2314761 | -
3-hydroxyacyl-[acyl-carrier-protein] dehydratase (n-C18:0) | R-3-Hydroxyoctadecanoyl-acyl-carrierprotein- → H2O + trans-octadec-2-enoyl-[acyl-carrier protein] | cytosol | 4.2.1.59, 4.2.1.58, 4.2.1.60, 4.2.1.61 | - | -
(3R)-3-Hydroxybutanoyl-[acyl-carrier-protein] hydro-lyase | (R)-3-Hydroxyoctanoyl-[acyl-carrier protein] → H2O + (2E)-Octenoyl-[acp] | cytosol | 2.3.1.86 | NZ_CP004372_1_564918_566282 or NZ_CP004372_1_686405_685023 | -
Octanoyl-[acyl-carrier protein]:malonyl-CoA C-acyltransferase(decarboxylating, oxoacyl- and enoyl-reducing and thioester-hydrolysing) | H+ + NADPH + (2E)-Octenoyl-[acp] → NADP + Octanoyl-ACP | cytosol | 2.3.1.86, 2.3.1.85 | NZ_CP004372_1_2574531_2573767 or NZ_CP004372_1_564918_566282 or NZ_CP004372_1_686405_685023 | -
Octanoyl-[acyl-carrier protein]:malonyl-[acyl-carrier-protein] C-acyltransferase (decarboxylating) | H+ + Octanoyl-ACP + Malonyl-acyl-carrierprotein- → CO2 + 3-oxodecanoyl-acp + ACP | cytosol | 2.3.1.179, 2.3.1.41 | NZ_CP004372_1_2315392_2316636 or NZ_CP004372_1_2337921_2339135 or NZ_CP004372_1_2444544_2443573 or NZ_CP004372_1_2865011_2863818 or NZ_CP004372_1_564918_566282 or NZ_CP004372_1_686405_685023 | -
(3R)-3-Hydroxydecanoyl-[acyl-carrier-protein]:NADP+ oxidoreductase | H+ + NADPH + 3-oxodecanoyl-acp → NADP + (R)-3-Hydroxydecanoyl-[acyl-carrier protein] | cytosol | 1.1.1.100 | NZ_CP004372_1_2314027_2314761 or NZ_CP004372_1_564918_566282 or NZ_CP004372_1_686405_685023 | -
(3R)-3-Hydroxybutanoyl-[acyl-carrier-protein] hydro-lyase | (R)-3-Hydroxydecanoyl-[acyl-carrier protein] ⇌ H2O + (2E)-Decenoyl-[acp] | cytosol | 2.3.1.86 | NZ_CP004372_1_564918_566282 or NZ_CP004372_1_686405_685023 | -
fatty-acyl-ACP hydrolase | H2O + Octanoyl-ACP → H+ + ACP + octanoate | cytosol | 3.1.2.14 | - | -
(3R)-3-Hydroxypalmitoyl-[acyl-carrier-protein] hydro-lyase | HMA ⇌ H2O + (2E)-Tetradecenoyl-[acp] | cytosol | 2.3.1.86 | NZ_CP004372_1_564918_566282 or NZ_CP004372_1_686405_685023 | -
(3R)-3-Hydroxypalmitoyl-[acyl-carrier-protein]:NADP+ oxidoreductase | NADP + R-3-hydroxypalmitoyl-acyl-carrierprotein- ⇌ H+ + NADPH + 3-oxohexadecanoyl-acp | cytosol | 1.1.1.100 | NZ_CP004372_1_2314027_2314761 or NZ_CP004372_1_564918_566282 or NZ_CP004372_1_686405_685023 | -
(3R)-3-Hydroxyhexanoyl-[acyl-carrier-protein]:NADP+ oxidoreductase | NADP + D-3-Hydroxyhexanoyl-[acp] ⇌ H+ + NADPH + 3-Oxohexanoyl-[acp] | cytosol | 1.1.1.100 | NZ_CP004372_1_2314027_2314761 or NZ_CP004372_1_564918_566282 or NZ_CP004372_1_686405_685023 | -
(3R)-3-Hydroxybutanoyl-[acyl-carrier protein]:NADP+ oxidoreductase | NADP + (R)-3-Hydroxybutanoyl-[acyl-carrier protein] ⇌ H+ + NADPH + Acetoacetyl-ACP | cytosol | 1.1.1.100 | NZ_CP004372_1_2314027_2314761 or NZ_CP004372_1_564918_566282 or NZ_CP004372_1_686405_685023 | -
(3R)-3-Hydroxydodecanoyl-[acyl-carrier-protein]:NADP+ oxidoreductase | NADP + D-3-Hydroxydodecanoyl-[acp] ⇌ H+ + NADPH + 3-oxododecanoyl-acp | cytosol | 1.1.1.100 | NZ_CP004372_1_2314027_2314761 or NZ_CP004372_1_564918_566282 or NZ_CP004372_1_686405_685023 | -
(3R)-3-Hydroxytetradecanoyl-[acyl-carrier-protein]:NADP+ oxidoreductase | NADP + HMA ⇌ H+ + NADPH + 3-oxotetradecanoyl-acp | cytosol | 1.1.1.100 | NZ_CP004372_1_2314027_2314761 or NZ_CP004372_1_564918_566282 or NZ_CP004372_1_686405_685023 | -
Tetradecanoyl-[acyl-carrier protein]:malonyl-[acyl-carrier-protein] C-acyltransferase (decarboxylating) | H+ + Myristoyl-ACP + Malonyl-acyl-carrierprotein- → CO2 + 3-oxohexadecanoyl-acp + ACP | cytosol | 2.3.1.179, 2.3.1.41 | NZ_CP004372_1_2315392_2316636 or NZ_CP004372_1_2337921_2339135 or NZ_CP004372_1_2444544_2443573 or NZ_CP004372_1_2865011_2863818 or NZ_CP004372_1_564918_566282 or NZ_CP004372_1_686405_685023 | -
butyryl-[acyl-carrier protein]:malonyl-[acyl-carrier-protein] C-acyltransferase (decarboxylating) | H+ + Butyryl-ACP + Malonyl-acyl-carrierprotein- → CO2 + 3-Oxohexanoyl-[acp] + ACP | cytosol | 2.3.1.179, 2.3.1.41 | NZ_CP004372_1_2315392_2316636 or NZ_CP004372_1_2337921_2339135 or NZ_CP004372_1_2444544_2443573 or NZ_CP004372_1_2865011_2863818 or NZ_CP004372_1_564918_566282 or NZ_CP004372_1_686405_685023 | -
Decanoyl-[acyl-carrier protein]:malonyl-[acyl-carrier-protein] C-acyltransferase (decarboxylating) | H+ + Decanoyl-ACP + Malonyl-acyl-carrierprotein- → CO2 + 3-oxododecanoyl-acp + ACP | cytosol | 2.3.1.179, 2.3.1.41 | NZ_CP004372_1_2315392_2316636 or NZ_CP004372_1_2337921_2339135 or NZ_CP004372_1_2444544_2443573 or NZ_CP004372_1_2865011_2863818 or NZ_CP004372_1_564918_566282 or NZ_CP004372_1_686405_685023 | -
Dodecanoyl-[acyl-carrier protein]: malonyl-CoA C-acyltransferase(decarboxylating, oxoacyl- and enoyl-reducing and thioester-hydrolysing) | H+ + NADPH + (2E)-Dodecenoyl-[acp] → NADP + Dodecanoyl-ACP | cytosol | 2.3.1.86, 2.3.1.85 | NZ_CP004372_1_2574531_2573767 or NZ_CP004372_1_564918_566282 or NZ_CP004372_1_686405_685023 | -
dodecanoyl-[acyl-carrier-protein]:malonyl-[acyl-carrier-protein] C-acyltransferase (decarboxylating) | H+ + Dodecanoyl-ACP + Malonyl-acyl-carrierprotein- → CO2 + 3-oxotetradecanoyl-acp + ACP | cytosol | 2.3.1.179, 2.3.1.41 | NZ_CP004372_1_2315392_2316636 or NZ_CP004372_1_2337921_2339135 or NZ_CP004372_1_2444544_2443573 or NZ_CP004372_1_2865011_2863818 or NZ_CP004372_1_564918_566282 or NZ_CP004372_1_686405_685023 | -
Dodecanoyl-[acyl-carrier-protein] hydrolase | H2O + Dodecanoyl-ACP → H+ + ACP + ddca | cytosol | 3.1.2.21 | NZ_CP004372_1_597142_594761 or NZ_CP004372_1_613768_611693 | -
Acyl-[acyl-carrier protein]:NADP+ oxidoreductase (A-specific) | H+ + NADPH + trans-2,3-Dehydroacyl-[acyl-carrier protein] → NADP + Acyl-[acyl-carrier protein] | cytosol | 1.3.1.10, 1.3.1.104, 1.3.1.39 | NZ_CP004372_1_2574531_2573767 | -
(3R)-3-Hydroxypalmitoyl-[acyl-carrier protein] hydro-lyase | R-3-hydroxypalmitoyl-acyl-carrierprotein- ⇌ H2O + 2-Hexadecenoyl-[acyl-carrier protein] | cytosol | 4.2.1.59, 4.2.1.58, 4.2.1.60, 4.2.1.61 | - | -
3-oxoacyl-[acyl-carrier-protein] synthase (n-C12:1) | H+ + Malonyl-acyl-carrierprotein- + cis-dec-3-enoyl-[acyl-carrier protein] → CO2 + ACP + 3-oxo-cis-dodec-5-enoyl-[acyl-carrier protein] | cytosol | 2.3.1.179, 2.3.1.41 | NZ_CP004372_1_2315392_2316636 or NZ_CP004372_1_2337921_2339135 or NZ_CP004372_1_2865011_2863818 | -
3-oxoacyl-[acyl-carrier-protein] reductase (n-C12:1) | H+ + NADPH + 3-oxo-cis-dodec-5-enoyl-[acyl-carrier protein] ⇌ NADP + (R)-3-hydroxy-cis-dodec-5-enoyl-[acyl-carrier protein] | cytosol | 1.1.1.100 | NZ_CP004372_1_2314027_2314761 | -
3-hydroxyacyl-[acyl-carrier-protein] dehydratase (n-C12:1) | (R)-3-hydroxy-cis-dodec-5-enoyl-[acyl-carrier protein] → H2O + trans-3-cis-5-dodecenoyl-[acyl-carrier protein] | cytosol | 4.2.1.59, 4.2.1.58, 4.2.1.60, 4.2.1.61 | - | -
3-oxoacyl-[acyl-carrier-protein] synthase (n-C14:1) | H+ + Malonyl-acyl-carrierprotein- + cis-dodec-5-enoyl-[acyl-carrier protein] → CO2 + ACP + 3-oxo-cis-myristol-7-eoyl-[acyl-carrier protein] | cytosol | 2.3.1.179, 2.3.1.41 | NZ_CP004372_1_2315392_2316636 or NZ_CP004372_1_2337921_2339135 or NZ_CP004372_1_2865011_2863818 | -
3-oxoacyl-[acyl-carrier-protein] reductase (n-C14:1) | H+ + NADPH + 3-oxo-cis-myristol-7-eoyl-[acyl-carrier protein] ⇌ NADP + (R)-3-hydroxy-cis-myristol-7-eoyl-[acyl-carrier protein] | cytosol | 1.1.1.100 | NZ_CP004372_1_2314027_2314761 | -
3-hydroxyacyl-[acyl-carrier-protein] dehydratase (n-C14:1) | (R)-3-hydroxy-cis-myristol-7-eoyl-[acyl-carrier protein] → H2O + trans-3-cis-7-myristoleoyl-[acyl-carrier protein] | cytosol | 4.2.1.59, 4.2.1.58, 4.2.1.60, 4.2.1.61 | - | -
3-oxoacyl-[acyl-carrier-protein] synthase (n-C16:1) | H+ + Malonyl-acyl-carrierprotein- + Tetradecenoyl-ACP → CO2 + ACP + 3-oxo-cis-palm-9-eoyl-[acyl-carrier protein] | cytosol | 2.3.1.179, 2.3.1.41 | NZ_CP004372_1_2315392_2316636 or NZ_CP004372_1_2337921_2339135 or NZ_CP004372_1_2865011_2863818 | -
3-oxoacyl-[acyl-carrier-protein] reductase (n-C16:1) | H+ + NADPH + 3-oxo-cis-palm-9-eoyl-[acyl-carrier protein] ⇌ NADP + (R)-3-hydroxy-cis-palm-9-eoyl-[acyl-carrier protein] | cytosol | 1.1.1.100 | NZ_CP004372_1_2314027_2314761 | -
3-hydroxyacyl-[acyl-carrier-protein] dehydratase (n-C16:1) | (R)-3-hydroxy-cis-palm-9-eoyl-[acyl-carrier protein] → H2O + trans-3-cis-9-palmitoleoyl-[acyl-carrier protein] | cytosol | 4.2.1.59, 4.2.1.58, 4.2.1.60, 4.2.1.61 | - | -
3-oxoacyl-[acyl-carrier-protein] synthase (n-C18:1) | H+ + Malonyl-acyl-carrierprotein- + Hexadecenoyl-ACP → CO2 + ACP + 3-oxo-cis-vacc-11-enoyl-[acyl-carrier protein] | cytosol | 2.3.1.179, 2.3.1.41 | NZ_CP004372_1_2315392_2316636 or NZ_CP004372_1_2337921_2339135 or NZ_CP004372_1_2865011_2863818 | -
3-oxoacyl-[acyl-carrier-protein] reductase (n-C18:1) | H+ + NADPH + 3-oxo-cis-vacc-11-enoyl-[acyl-carrier protein] ⇌ NADP + (R)-3-hydroxy-cis-vacc-11-enoyl-[acyl-carrier protein] | cytosol | 1.1.1.100 | NZ_CP004372_1_2314027_2314761 | -
3-hydroxyacyl-[acyl-carrier-protein] dehydratase (n-C18:1) | (R)-3-hydroxy-cis-vacc-11-enoyl-[acyl-carrier protein] → H2O + trans-3-cis-11-vacceoyl-[acyl-carrier protein] | cytosol | 4.2.1.59, 4.2.1.58, 4.2.1.60, 4.2.1.61 | - | -
fatty-acyl-ACP hydrolase | H2O + Decanoyl-ACP → H+ + ACP + Decanoate | cytosol | 3.1.2.14 | - | -
fatty-acyl-ACP hydrolase | H2O + Myristoyl-ACP → H+ + ACP + Myristic acid | cytosol | 3.1.2.14 | - | -
fatty-acyl-ACP hydrolase | H2O + Octadecanoyl-ACP → H+ + ACP + ocdca | cytosol | 3.1.2.14 | - | -
b-ketoacyl synthetase (Iso-C14:0) | 12 H+ + 8 NADPH + 4 Malonyl-acyl-carrierprotein- + Iso-C6:0 ACP → 4 H2O + 4 CO2 + 8 NADP + 4 ACP + Iso-C14:0 ACP | cytosol | 2.3.1.179, 2.3.1.41 | NZ_CP004372_1_2315392_2316636 or NZ_CP004372_1_2337921_2339135 or NZ_CP004372_1_2865011_2863818 | -
b-ketoacyl synthetase (Iso-C15:0) | 12 H+ + 8 NADPH + 4 Malonyl-acyl-carrierprotein- + Iso-C7:0 ACP → 4 H2O + 4 CO2 + 8 NADP + 4 ACP + iso-C15:0 ACP | cytosol | 2.3.1.179, 2.3.1.41 | NZ_CP004372_1_2315392_2316636 or NZ_CP004372_1_2337921_2339135 or NZ_CP004372_1_2865011_2863818 | -
b-ketoacyl synthetase (C15:0) | 15 H+ + 10 NADPH + 5 Malonyl-acyl-carrierprotein- + Fatty Acid (n-C5:0 ACP) → 5 H2O + 5 CO2 + 10 NADP + 5 ACP + pentadecanoyl-ACP (n-C15:0ACP) | cytosol | 2.3.1.179, 2.3.1.41 | NZ_CP004372_1_2315392_2316636 or NZ_CP004372_1_2337921_2339135 or NZ_CP004372_1_2865011_2863818 | -
b-ketoacyl synthetase (Iso-C16:0) | 15 H+ + 10 NADPH + 5 Malonyl-acyl-carrierprotein- + Iso-C6:0 ACP → 5 H2O + 5 CO2 + 10 NADP + 5 ACP + Iso-C16:0 ACP | cytosol | 2.3.1.179, 2.3.1.41 | NZ_CP004372_1_2315392_2316636 or NZ_CP004372_1_2337921_2339135 or NZ_CP004372_1_2865011_2863818 | -
b-ketoacyl synthetase (C17:0) | 18 H+ + 12 NADPH + 6 Malonyl-acyl-carrierprotein- + Fatty Acid (n-C5:0 ACP) → 6 H2O + 6 CO2 + 12 NADP + 6 ACP + heptadecanoyl-ACP (n-C17:0ACP) | cytosol | 2.3.1.179, 2.3.1.41 | NZ_CP004372_1_2315392_2316636 or NZ_CP004372_1_2337921_2339135 or NZ_CP004372_1_2865011_2863818 | -
MALONYL-ACPDECARBOX-RXN | H+ + Malonyl-acyl-carrierprotein- → CO2 + Acetyl-ACP | cytosol | 2.3.1.179, 2.3.1.41 | NZ_CP004372_1_2315392_2316636 or NZ_CP004372_1_2337921_2339135 or NZ_CP004372_1_2865011_2863818 | -
Acyl-[acyl-carrier-protein]:malonyl-[acyl-carrier-protein] C-acyltransferase (decarboxylating) | H+ + Malonyl-acyl-carrierprotein- + Acetyl-ACP → CO2 + Acetoacetyl-ACP + ACP | cytosol | 2.3.1.179, 2.3.1.41 | NZ_CP004372_1_2315392_2316636 or NZ_CP004372_1_2337921_2339135 or NZ_CP004372_1_2444544_2443573 or NZ_CP004372_1_2865011_2863818 or NZ_CP004372_1_564918_566282 or NZ_CP004372_1_686405_685023 | -
RXN-9548 | H2O + Stearoyl-[acyl-carrier protein] → H+ + ACP + ocdca | cytosol | 3.1.2.14 | - | -